One subsystem of Arnold2014_WT_Cntl_Loopless_tpt2 (HAHerrmann/FluxSamplingCol0Fum2), a genome-scale metabolic model of Arabidopsis thaliana: 5 reactions and 19 genes.

1. SBP aldolase, EC 4.1.2.13
   Erythrose 4-phosphate + Dihydroxyacetone phosphate → Sedoheptulose 1,7-bisphosphate  (chloroplast)
   Genes: 4*(PDE345 or FBA5 or FBA8 or FBA2 or FBA4 or FBA1)

2. SBPase_h, EC 3.1.3.37
   Sedoheptulose 1,7-bisphosphate + H2O, water → Sedoheptulose 7-phosphate + Orthophosphate  (chloroplast)
   Genes: 2*(SBPASE)

3. Ru5P kinase, EC 2.7.1.19
   Ribulose 5-phosphate + ATP → H+, proton + Ribulose 1,5-bisphosphate + ADP  (chloroplast)
   Genes: 2*(PRK)

4. GAP dehydrogenase, EC 1.2.1.13
   H+, proton + NADPH + 3-Phospho-D-glyceroyl phosphate → Glyceraldehyde 3-phosphate + Orthophosphate + NADP+  (chloroplast)
   Genes: 4*(GAPA or GAPA-2) or (2*(GAPA or GAPA-2) and 2*(GAPB))
   Evidence: PMID 20516587

5. RuBisCO, EC 4.1.1.39
   H2O, water + Ribulose 1,5-bisphosphate + CO2, carbon dioxide → 2 3-Phosphoglycerate + 2 H+, proton  (chloroplast)
   Genes: 8*(rbcL) and 8*(RBCS1B or RBCS2B or RBCS1A or RBCS3B)

Subsystem: Calvin-Benson cycle